Pathway: RNA polymerase - Alteromonas macleodii Black Sea 11
KEGG pathway amk03020
Organism: Alteromonas macleodii Black Sea 11 (Prokaryotes > Bacteria > other Gammaproteobacteria > Alteromonas)
The steps and any description are KEGG's general ones. This genome's genes are matched to them by orthology.
Class: Genetic Information Processing > Transcription

Genes:
- rpoB (AMBLS11_17030): DNA-directed RNA polymerase subunit beta [K03043; EC 2.7.7.6]
- AMBLS11_17025: DNA-directed RNA polymerase subunit beta' [K03046; EC 2.7.7.6]
- AMBLS11_16340: DNA-directed RNA polymerase subunit alpha [K03040; EC 2.7.7.6]
- rpoZ (AMBLS11_00535): DNA-directed RNA polymerase subunit omega [K03060; EC 2.7.7.6]
